Cardiolipin Biosynthesis CL(i-12:0/i-24:0/i-21:0/a-25:0) (SMP0054889, PW055797)

Organism: Homo sapiens
Category: Disease

Description:
Cardiolipin (CL) is an important component of the inner mitochondrial membrane where it constitutes about 20% of the total lipid composition. It is essential for the optimal function of numerous enzymes that are involved in mitochondrial energy metabolism. (Wikipedia) Cardiolipin biosynthesis occurs mainly in the mitochondria, but there also exists an alternative synthesis route for CDP-diacylglycerol that takes place in the endoplasmic reticulum. This second route may supplement this pathway. All membrane-localized enzymes are coloured dark green in the image. First, dihydroxyacetone phosphate (or glycerone phosphate) from glycolysis is used by the cytosolic enzyme glycerol-3-phosphate dehydrogenase [NAD(+)] to synthesize sn-glycerol 3-phosphate. Second, the mitochondrial outer membrane enzyme glycerol-3-phosphate acyltransferase esterifies an acyl-group to the sn-1 position of sn-glycerol 3-phosphate to form 1-acyl-sn-glycerol 3-phosphate (lysophosphatidic acid or LPA). Third, the enzyme 1-acyl-sn-glycerol-3-phosphate acyltransferase converts LPA into phosphatidic acid (PA or 1,2-diacyl-sn-glycerol 3-phosphate) by esterifying an acyl-group to the sn-2 position of the glycerol backbone. PA is then transferred to the inner mitochondrial membrane to continue cardiolipin synthesis. Fourth, magnesium-dependent phosphatidate cytidylyltransferase catalyzes the conversion of PA into CDP-diacylglycerol. Fifth, CDP-diacylglycerol--glycerol-3-phosphate 3-phosphatidyltransferase synthesizes phosphatidylglycerophosphate (PGP). Sixth, phosphatidylglycerophosphatase and protein-tyrosine phosphatase dephosphorylates PGP to form phosphatidylglycerol (PG). Last, cardiolipin synthase catalyzes the synthesis of cardiolipin by transferring a phosphatidyl group from a second CDP-diacylglycerol to PG. It requires a divalent metal cation cofactor. Newly synthesized cardiolipins undergo remodeling, a process carried out by the enzyme tafazzin. A mutated tafazzin gene disrupts this post-synthetic remodeling and causes Barth syndrome (BTHS), an X-linked human disease (PMID: 16973164). BTHS patients seem to lack acyl specificity and consequently, many potential cardiolipin species can exist (PMID: 16226238).

Proteins:
Phosphatidate cytidylyltransferase 2 (CDS2, O95674); Cardiolipin synthase (CRLS1, Q9UJA2); CDP-diacylglycerol--glycerol-3-phosphate 3-phosphatidyltransferase, mitochondrial (PGS1, Q32NB8); Glycerol-3-phosphate acyltransferase 1, mitochondrial (GPAM, Q9HCL2); Glycerol-3-phosphate dehydrogenase [NAD(+)], cytoplasmic (GPD1, P21695); Phosphatidylglycerophosphatase and protein-tyrosine phosphatase 1 (PTPMT1, Q8WUK0); 1-acyl-sn-glycerol-3-phosphate acyltransferase epsilon (AGPAT5, Q9NUQ2)

Metabolites:
CDP-DG(i-12:0/i-24:0); CDP-DG(i-21:0/a-25:0); CL(i-12:0/i-24:0/i-21:0/a-25:0); Coenzyme A; Cytidine monophosphate; Cytidine triphosphate; Dihydroxyacetone phosphate; Glycerol 3-phosphate; Hydrogen Ion; Isododecanoyl-CoA; Isotetracosanoyl-CoA; LPA(i-12:0/0:0); NAD; NADH; PA(i-12:0/i-24:0); PG(i-12:0/i-24:0); PGP(i-12:0/i-24:0); Phosphate; Pyrophosphate; Water

Reactions:
1. NADH + Dihydroxyacetone phosphate + Hydrogen Ion => NAD + Glycerol 3-phosphate; catalysed by Glycerol-3-phosphate dehydrogenase [NAD(+)], cytoplasmic (GPD1)
2. Isododecanoyl-CoA + Glycerol 3-phosphate => Coenzyme A + LPA(i-12:0/0:0); catalysed by Glycerol-3-phosphate acyltransferase 1, mitochondrial (GPAM)
3. LPA(i-12:0/0:0) + Isotetracosanoyl-CoA => Coenzyme A + PA(i-12:0/i-24:0); catalysed by 1-acyl-sn-glycerol-3-phosphate acyltransferase epsilon (AGPAT5)
4. PA(i-12:0/i-24:0) + Cytidine triphosphate => CDP-DG(i-12:0/i-24:0) + Pyrophosphate; catalysed by Phosphatidate cytidylyltransferase 2 (CDS2); EC 2.7.7.41
5. CDP-DG(i-12:0/i-24:0) + Glycerol 3-phosphate => Cytidine monophosphate + PGP(i-12:0/i-24:0); catalysed by CDP-diacylglycerol--glycerol-3-phosphate 3-phosphatidyltransferase, mitochondrial (PGS1); EC 2.7.8.5
6. Water + PGP(i-12:0/i-24:0) => PG(i-12:0/i-24:0) + Phosphate; catalysed by Phosphatidylglycerophosphatase and protein-tyrosine phosphatase 1 (PTPMT1)
7. PG(i-12:0/i-24:0) + CDP-DG(i-21:0/a-25:0) => Cytidine monophosphate + CL(i-12:0/i-24:0/i-21:0/a-25:0); catalysed by Cardiolipin synthase (CRLS1)

Linked pathways:
Glycolysis via Dihydroxyacetone phosphate

References:
PMID 16678169, PMID 21173190, PMID 22409430, PMID 18238778, PMID 16460752, PMID 24549054, PMID 7772607, PMID 14702039, PMID 17974005